Vitamin B6 metabolism in an organism or community that the file does not name
Subsystem of 2014_09_16_model (marichards/methanococcus), a genome-scale metabolic model of an organism or community that the file does not name. It holds 3 reactions and 3 genes.
The model file names no subsystems; reactions are grouped by the subsystem or pathway that their identifiers have in BiGG, VMH, KEGG or MetaCyc, so a group may be only a fragment of its pathway.

- H2O + 4-Phosphonooxy-threonine → H + Phosphate + 4-Hydroxy-L-threonine in the cytosol. O-Phospho-4-hydroxy-L-threonine phospho-lyase (adding water) (EC 4.2.3.1), encoded by mmp0135.
- L-Glutamine + Glyceraldehyde3-phosphate + D-Ribulose5-phosphate → 2 H + 3 H2O + Phosphate + L-Glutamate + Pyridoxal_phosphate in the cytosol. rxn05144, encoded by mmp0103 or mmp1656.
- H + 2-Amino-3-oxo-4-phosphonooxybutyrate → CO2 + 3-Amino-2-oxopropyl_phosphate in the cytosol. rxn05116, no gene assigned.